gamma-coniciene and coniine biosynthesis in an organism or community that the file does not name
Subsystem of metaCyc (sthiele/pyasp), a genome-scale metabolic model of an organism or community that the file does not name. It holds 3 reactions.
The model file names no subsystems; reactions are grouped by the subsystem or pathway that their identifiers have in BiGG, VMH, KEGG or MetaCyc, so a group may be only a fragment of its pathway.

reaction | equation | compartment | EC | gene rule | PMID
RXN-8981 | 5-aminooctanal: C8H18NO <=> gamma-coniceine: C8H16N + H2O: H2O | CCO-CYTOSOL | - | - | -
rxn12153 | H+: H + gamma-coniceine: C8H16N + NADPH: C21H26N7O17P3 <=> coniine: C8H18N + NADP+: C21H25N7O17P3 | CCO-CYTOSOL | - | - | -
RXN-8983 | coniine: C8H18N + S-adenosyl-L-methionine: C15H23N6O5S <=> H+: H + methylconiine: C9H20N + S-adenosyl-L-homocysteine: C14H20N6O5S | CCO-CYTOSOL | - | - | -